One subsystem of SRR9206030.asm1 (Gibbons-Lab/2021_microbiome_course_data), a genome-scale metabolic model of an organism or community that the file does not name: 8 reactions and 5 genes.
The model file names no subsystems; reactions are grouped by the subsystem or pathway that their identifiers have in BiGG, VMH, KEGG or MetaCyc, so a group may be only a fragment of its pathway.

reaction | equation | compartment | EC | gene rule | PMID
Acetate CoA ligase AMP-forming | Acetate + ATP → Acetyl adenylate + Diphosphate | cytosol | - | k141_73_50 | -
Acetyl adenylate CoA ligase AMP-forming | Acetyl adenylate + Coenzyme A ⇌ Acetyl-CoA + AMP | cytosol | - | k141_73_50 | -
Alpha-D-Glucose 1-epimerase | D-Glucose ⇌ Beta-D-Glucose | cytosol | - | - | -
ATP D-glucose 6-phosphotransferase | ATP + Beta-D-Glucose → ADP + Beta D glucose 6 phosphate + H+ | cytosol | - | k141_65_76 | -
Gluconokinase | ATP + D-Gluconate → 6-Phospho-D-gluconate + ADP + H+ | cytosol | - | k141_87_39 | -
Aldose 1-epimerase | Alpha D-glucose ⇌ D-Glucose | cytosol | 5.1.3.3 | k141_76_23 | -
Hexokinase (D-glucose:ATP) | ATP + D-Glucose → ADP + D-Glucose 6-phosphate + H+ | cytosol | - | k141_65_76 | -
Ribokinase reversible | ATP + D-Ribose → ADP + Alpha-D-Ribose 5-phosphate + H+ | cytosol | - | k141_78_70 | -

Genes: k141_73_50, k141_65_76, k141_87_39, k141_76_23, k141_78_70

Subsystem: Carbohydrate Metabolism